One subsystem of AGORA2 Salmonella enterica subsp enterica serovar Dublin str UC16, a genome-scale metabolic model of Salmonella enterica subsp enterica serovar Dublin str UC16, version 2.01: 443 reactions (part 1 of 2).

1. (S)-propane-1,2-diol diffusion extracellular to periplasm
   (S)-propane-1,2-diol [extracellular space] <=> (S)-propane-1,2-diol [periplasm]

2. S-Propane-1,2-diol facilitated transport, periplasmatic
   (S)-propane-1,2-diol [periplasm] <=> (S)-propane-1,2-diol [cytosol]

3. 1,5-Diaminopentane diffusion extracellular to periplasm
   1,5-Diaminopentane [extracellular space] <=> 1,5-Diaminopentane [periplasm]

4. Lysine/Cadaverine antiporter, periplasmatic
   1,5-Diaminopentane [cytosol] + proton [periplasm] + L-lysine [periplasm] <=> 1,5-Diaminopentane [periplasm] + proton [cytosol] + L-lysine [cytosol]

5. L-lysine reversible transport via proton symport, periplasmatic
   proton [periplasm] + L-lysine [periplasm] <=> proton [cytosol] + L-lysine [cytosol]

6. L-lysine transport out via proton antiport (cytoplasm to extracellular), periplasmatic
   proton [periplasm] + L-lysine [cytosol] => proton [cytosol] + L-lysine [periplasm]

7. L-lysine diffusion extracellular to periplasm
   L-lysine [extracellular space] <=> L-lysine [periplasm]

8. 1,5-Diaminopentane (cadaverine) export, periplasmatic
   1,5-Diaminopentane [cytosol] => 1,5-Diaminopentane [periplasm]

9. 2-Dehydro-3-deoxy-D-gluconate diffusion extracellular to periplasm
   2-Dehydro-3-deoxy-D-gluconate [extracellular space] <=> 2-Dehydro-3-deoxy-D-gluconate [periplasm]

10. 2-dehydro-3-deoxy-D-gluconate transport via proton symport, reversible, periplasmatic
   2-Dehydro-3-deoxy-D-gluconate [periplasm] + proton [periplasm] <=> 2-Dehydro-3-deoxy-D-gluconate [cytosol] + proton [cytosol]

11. 2-Demethylmenaquinone 8 diffusion extracellular to periplasm
   2-Demethylmenaquinone 8 [extracellular space] <=> 2-Demethylmenaquinone 8 [periplasm]

12. 2-Demethylmenaquinone 8 uptake via ABC transporter, periplasmatic
   2-Demethylmenaquinone 8 [periplasm] + ATP [cytosol] + Water [cytosol] => 2-Demethylmenaquinone 8 [cytosol] + ADP [cytosol] + proton [cytosol] + hydrogenphosphate [cytosol]

13. (3,4-dihydroxyphenyl)acetate diffusion extracellular to periplasm
   (3,4-dihydroxyphenyl)acetate [extracellular space] <=> (3,4-dihydroxyphenyl)acetate [periplasm]

14. (3,4-dihydroxyphenyl)acetate transport in via proton symport reversible, periplasmatic
   (3,4-dihydroxyphenyl)acetate [periplasm] + proton [periplasm] <=> (3,4-dihydroxyphenyl)acetate [cytosol] + proton [cytosol]

15. L-dopa diffusion extracellular to periplasm
   L-dopa [extracellular space] <=> L-dopa [periplasm]

16. L-Dopa/Dopamine antiport, periplasmatic
   L-dopa [periplasm] + Dopamine [cytosol] <=> L-dopa [cytosol] + Dopamine [periplasm]

17. Dopamine diffusion extracellular to periplasm
   Dopamine [extracellular space] <=> Dopamine [periplasm]

18. 3-Hydroxyphenylacetate diffusion extracellular to periplasm
   3-Hydroxyphenylacetate [extracellular space] <=> 3-Hydroxyphenylacetate [periplasm]

19. 3-Hydroxyphenylacetate transport in via proton symport reversible, periplasmatic
   3-Hydroxyphenylacetate [periplasm] + proton [periplasm] <=> 3-Hydroxyphenylacetate [cytosol] + proton [cytosol]

20. 4-Aminobutanoate diffusion extracellular to periplasm
   4-Aminobutanoate [extracellular space] <=> 4-Aminobutanoate [periplasm]

21. Transport of 4-Aminobutyrate  via Proton Symport, Reversible, periplasmatic
   4-Aminobutanoate [periplasm] + proton [periplasm] <=> 4-Aminobutanoate [cytosol] + proton [cytosol]

22. (4-hydroxyphenyl)acetaldehyde diffusion extracellular to periplasm
   (4-hydroxyphenyl)acetaldehyde [extracellular space] <=> (4-hydroxyphenyl)acetaldehyde [periplasm]

23. (4-hydroxyphenyl)acetaldehyde transport in via proton symport reversible, periplasmatic
   (4-hydroxyphenyl)acetaldehyde [periplasm] + proton [periplasm] <=> (4-hydroxyphenyl)acetaldehyde [cytosol] + proton [cytosol]

24. 5-aminosalicylic acid (Mesalamine) diffusion extracellular to periplasm
   5-Aminosalicylic Acid (Mesalamine) [extracellular space] <=> 5-Aminosalicylic Acid (Mesalamine) [periplasm]

25. 5-aminosalicylic acid permease, periplasmatic
   5-Aminosalicylic Acid (Mesalamine) [periplasm] <=> 5-Aminosalicylic Acid (Mesalamine) [cytosol]

26. 5-Fluorouracil diffusion extracellular to periplasm
   5-Fluorouracil [extracellular space] <=> 5-Fluorouracil [periplasm]

27. 5-Fluorouracil transport via Faciliated Diffusion, periplasmatic
   5-Fluorouracil [periplasm] <=> 5-Fluorouracil [cytosol]

28. 7-Aminoclonazepam diffusion extracellular to periplasm
   7-Aminoclonazepam [extracellular space] <=> 7-Aminoclonazepam [periplasm]

29. N-Acetyl-5-Aminosalicylic Acid permease, periplasmatic
   N-Acetyl-5-Aminosalicylic Acid [cytosol] <=> N-Acetyl-5-Aminosalicylic Acid [periplasm]

30. N-Acetyl-5-Aminosalicylic Acid diffusion extracellular to periplasm
   N-Acetyl-5-Aminosalicylic Acid [extracellular space] <=> N-Acetyl-5-Aminosalicylic Acid [periplasm]

31. acetaldehyde diffusion extracellular to periplasm
   Acetaldehyde [extracellular space] <=> Acetaldehyde [periplasm]

32. Acetaldehyde Reversible Transport, periplasmatic
   Acetaldehyde [periplasm] <=> Acetaldehyde [cytosol]

33. N-acetyl-D-glucosamine diffusion extracellular to periplasm
   N-acetyl-D-glucosamine [extracellular space] <=> N-acetyl-D-glucosamine [periplasm]

34. N-acetylglucosamine transport via proton symport irreversible, periplasmatic
   N-acetyl-D-glucosamine [periplasm] + proton [periplasm] => N-acetyl-D-glucosamine [cytosol] + proton [cytosol]

35. N-Acetyl-D-glucosamine transport via PEP:Pyr PTS, periplasmatic
   N-acetyl-D-glucosamine [periplasm] + Phosphoenolpyruvate [cytosol] => N-acetyl-D-glucosamine 6-phosphate(2-) [cytosol] + Pyruvate [cytosol]

36. Transport of Pyruvate Reversible via Proton Symport, periplasmatic
   proton [periplasm] + Pyruvate [periplasm] <=> proton [cytosol] + Pyruvate [cytosol]

37. N-Acetylisoniazid permease, periplasmatic
   N-Acetylisoniazid [cytosol] <=> N-Acetylisoniazid [periplasm]

38. N-Acetylisoniazid diffusion extracellular to periplasm
   N-Acetylisoniazid [extracellular space] <=> N-Acetylisoniazid [periplasm]

39. N-acetylneuraminate diffusion extracellular to periplasm
   N-acetylneuraminate [extracellular space] <=> N-acetylneuraminate [periplasm]

40. N-acetylneuraminic acid uptake via ABC transporter, periplasmatic
   N-acetylneuraminate [periplasm] + ATP [cytosol] + Water [cytosol] => N-acetylneuraminate [cytosol] + ADP [cytosol] + proton [cytosol] + hydrogenphosphate [cytosol]

41. acetate diffusion extracellular to periplasm
   Acetate [extracellular space] <=> Acetate [periplasm]

42. acetate transporter, periplasmatic
   Acetate [periplasm] <=> Acetate [cytosol]

43. Adenine diffusion extracellular to periplasm
   Adenine [extracellular space] <=> Adenine [periplasm]

44. Adenosine diffusion extracellular to periplasm
   Adenosine [extracellular space] <=> Adenosine [periplasm]

45. Adenosine Transport Cnt3, periplasmatic
   Adenosine [periplasm] + proton [periplasm] <=> Adenosine [cytosol] + proton [cytosol]

46. Adenosylcobalamin diffusion extracellular to periplasm
   Adenosylcobalamin [extracellular space] <=> Adenosylcobalamin [periplasm]

47. Adenosylcobalamin transport via ABC system, periplasmatic
   Adenosylcobalamin [periplasm] + ATP [cytosol] + Water [cytosol] => Adenosylcobalamin [cytosol] + ADP [cytosol] + proton [cytosol] + hydrogenphosphate [cytosol]

48. Release of B12 by SIMPle Diffusion, periplasmatic
   Adenosylcobalamin [cytosol] => Adenosylcobalamin [periplasm]

49. 2-Oxoglutarate diffusion extracellular to periplasm
   2-Oxoglutarate [extracellular space] <=> 2-Oxoglutarate [periplasm]

50. 2-oxoglutarate reversible transport via symport, periplasmatic
   2-Oxoglutarate [periplasm] + proton [periplasm] <=> 2-Oxoglutarate [cytosol] + proton [cytosol]

51. L-alanyl-L-aspartate diffusion extracellular to periplasm
   L-alanyl-L-aspartate [extracellular space] <=> L-alanyl-L-aspartate [periplasm]

52. L-alanyl-L-aspartate transport via ABC system, periplasmatic
   L-alanyl-L-aspartate [periplasm] + ATP [cytosol] + Water [cytosol] => ADP [cytosol] + L-alanyl-L-aspartate [cytosol] + proton [cytosol] + hydrogenphosphate [cytosol]

53. L-alanyl-L-glutamine diffusion extracellular to periplasm
   L-alanyl-L-glutamine [extracellular space] <=> L-alanyl-L-glutamine [periplasm]

54. L-alanyl-L-glutamine transport via ABC system, periplasmatic
   L-alanyl-L-glutamine [periplasm] + ATP [cytosol] + Water [cytosol] => ADP [cytosol] + L-alanyl-L-glutamine [cytosol] + proton [cytosol] + hydrogenphosphate [cytosol]

55. L-alanyl-L-glutamate diffusion extracellular to periplasm
   L-alanyl-L-glutamate [extracellular space] <=> L-alanyl-L-glutamate [periplasm]

56. L-alanyl-L-glutamate transport via ABC system, periplasmatic
   L-alanyl-L-glutamate [periplasm] + ATP [cytosol] + Water [cytosol] => ADP [cytosol] + L-alanyl-L-glutamate [cytosol] + proton [cytosol] + hydrogenphosphate [cytosol]

57. L-alanylglycine diffusion extracellular to periplasm
   L-alanylglycine [extracellular space] <=> L-alanylglycine [periplasm]

58. L-alanylglycine transport via ABC system, periplasmatic
   L-alanylglycine [periplasm] + ATP [cytosol] + Water [cytosol] => ADP [cytosol] + L-alanylglycine [cytosol] + proton [cytosol] + hydrogenphosphate [cytosol]

59. L-alanyl-L-histidine diffusion extracellular to periplasm
   L-alanyl-L-histidine [extracellular space] <=> L-alanyl-L-histidine [periplasm]

60. L-alanyl-L-histidine transport via ABC system, periplasmatic
   L-alanyl-L-histidine [periplasm] + ATP [cytosol] + Water [cytosol] => ADP [cytosol] + L-alanyl-L-histidine [cytosol] + proton [cytosol] + hydrogenphosphate [cytosol]

61. L-alanyl-L-leucine diffusion extracellular to periplasm
   L-alanyl-L-leucine [extracellular space] <=> L-alanyl-L-leucine [periplasm]

62. L-alanyl-L-leucine transport via ABC system, periplasmatic
   L-alanyl-L-leucine [periplasm] + ATP [cytosol] + Water [cytosol] => ADP [cytosol] + L-alanyl-L-leucine [cytosol] + proton [cytosol] + hydrogenphosphate [cytosol]

63. L-alanyl-L-threonine diffusion extracellular to periplasm
   L-alanyl-L-threonine [extracellular space] <=> L-alanyl-L-threonine [periplasm]

64. L-alanyl-L-threonine transport via ABC system, periplasmatic
   L-alanyl-L-threonine [periplasm] + ATP [cytosol] + Water [cytosol] => ADP [cytosol] + L-alanyl-L-threonine [cytosol] + proton [cytosol] + hydrogenphosphate [cytosol]

65. D-alanine diffusion extracellular to periplasm
   D-alanine [extracellular space] <=> D-alanine [periplasm]

66. D-Alanine Transport via Proton Symport, periplasmatic
   D-alanine [periplasm] + proton [periplasm] <=> D-alanine [cytosol] + proton [cytosol]

67. L-alanine diffusion extracellular to periplasm
   L-alanine [extracellular space] <=> L-alanine [periplasm]

68. Transport of Alanine via Pat4, periplasmatic
   L-alanine [periplasm] <=> L-alanine [cytosol]

69. L-alanine transport in via proton symport, periplasmatic
   L-alanine [periplasm] + proton [periplasm] => L-alanine [cytosol] + proton [cytosol]

70. Allantoin diffusion extracellular to periplasm
   Allantoin [extracellular space] <=> Allantoin [periplasm]

71. Allatoin transport in via proton symport, periplasmatic
   Allantoin [periplasm] + proton [periplasm] <=> Allantoin [cytosol] + proton [cytosol]

72. 7-Amino Nitrozepam diffusion extracellular to periplasm
   7-Amino Nitrozepam [extracellular space] <=> 7-Amino Nitrozepam [periplasm]

73. Arabinotriose diffusion extracellular to periplasm
   Arabinotriose [extracellular space] <=> Arabinotriose [periplasm]

74. D-Arabinose diffusion extracellular to periplasm
   D-Arabinose [extracellular space] <=> D-Arabinose [periplasm]

75. D-Arabinose transport via proton symport, periplasmatic
   D-Arabinose [periplasm] + proton [periplasm] <=> D-Arabinose [cytosol] + proton [cytosol]

76. L-arabinose diffusion extracellular to periplasm
   L-arabinose [extracellular space] <=> L-arabinose [periplasm]

77. L-arabinose transport via ABC system, periplasmatic, EC 3.6.3.17
   L-arabinose [periplasm] + ATP [cytosol] + Water [cytosol] => ADP [cytosol] + L-arabinose [cytosol] + proton [cytosol] + hydrogenphosphate [cytosol]

78. Arbutin diffusion extracellular to periplasm
   Arbutin [extracellular space] <=> Arbutin [periplasm]

79. arbutin transport via PEP:Pyr PTS, periplasmatic
   Arbutin [periplasm] + Phosphoenolpyruvate [cytosol] => Arbutin 6-phosphate [cytosol] + Pyruvate [cytosol]

80. L-arginine diffusion extracellular to periplasm
   L-arginine [extracellular space] <=> L-arginine [periplasm]

81. Y+Lat2 Utilized Transport, periplasmatic
   L-arginine [periplasm] + Ornithine [cytosol] <=> L-arginine [cytosol] + Ornithine [periplasm]

82. ornithine transport via ABC system, periplasmatic, EC 3.6.3.21
   ATP [cytosol] + Water [cytosol] + Ornithine [periplasm] => ADP [cytosol] + proton [cytosol] + Ornithine [cytosol] + hydrogenphosphate [cytosol]

83. orntithine reversible transport in via proton symport, periplasmatic
   proton [periplasm] + Ornithine [periplasm] <=> proton [cytosol] + Ornithine [cytosol]

84. putrescine/ornithine antiporter, periplasmatic
   Ornithine [cytosol] + Putrescine [periplasm] <=> Ornithine [periplasm] + Putrescine [cytosol]

85. Ornithine diffusion extracellular to periplasm
   Ornithine [extracellular space] <=> Ornithine [periplasm]

86. L-aspartate diffusion extracellular to periplasm
   L-aspartate [extracellular space] <=> L-aspartate [periplasm]

87. L-aspartate transport via ABC system, periplasmatic, EC 3.6.3.21
   L-aspartate [periplasm] + ATP [cytosol] + Water [cytosol] => ADP [cytosol] + L-aspartate [cytosol] + proton [cytosol] + hydrogenphosphate [cytosol]

88. Aspartate transport via proton symport (2 H) irreversible, periplasmatic
   L-aspartate [periplasm] + 2 proton [periplasm] => L-aspartate [cytosol] + 2 proton [cytosol]

89. L-asparate transport via proton symport (3 H), periplasmatic
   L-aspartate [periplasm] + 3 proton [periplasm] => L-aspartate [cytosol] + 3 proton [cytosol]

90. (R)-3-hydroxybutyrate diffusion extracellular to periplasm
   (R)-3-hydroxybutyrate [extracellular space] <=> (R)-3-hydroxybutyrate [periplasm]

91. Transport of (R)-3-hydroxybutanoate [extraorganism-cytosol](passive), periplasmatic
   (R)-3-hydroxybutyrate [periplasm] <=> (R)-3-hydroxybutyrate [cytosol]

92. Benzamide transport via proton symport, periplasm
   Benzamide [periplasm] + proton [periplasm] <=> Benzamide [cytosol] + proton [cytosol]

93. beta-glucuronidase reaction product export Benzoate, periplasmatic
   benzoate [cytosol] => benzoate [periplasm]

94. benzoate diffusion extracellular to periplasm
   benzoate [extracellular space] <=> benzoate [periplasm]

95. chenodeoxycholate diffusion extracellular to periplasm
   chenodeoxycholate [extracellular space] <=> chenodeoxycholate [periplasm]

96. calcium(2+) diffusion extracellular to periplasm, EC 3.6.3.8
   calcium(2+) [extracellular space] <=> calcium(2+) [periplasm]

97. Calcium transport via proton antiport, irreversible, periplasmatic
   calcium(2+) [periplasm] + proton [cytosol] => calcium(2+) [cytosol] + proton [periplasm]

98. Cob(I)alamin diffusion extracellular to periplasm
   Cob(I)alamin [extracellular space] <=> Cob(I)alamin [periplasm]

99. Cob(1)alamin transport via ABC system, periplasmatic, EC 3.6.3.33
   ATP [cytosol] + Cob(I)alamin [periplasm] + Water [cytosol] => ADP [cytosol] + Cob(I)alamin [cytosol] + proton [cytosol] + hydrogenphosphate [cytosol]

100. Cobalamin secretion, periplasmatic
   Cob(I)alamin [cytosol] => Cob(I)alamin [periplasm]

101. Cob(II)alamin diffusion extracellular to periplasm
   Cob(II)alamin [extracellular space] <=> Cob(II)alamin [periplasm]

102. Cob(II)alamin transport via ABC system, periplasmatic
   ATP [cytosol] + Cob(II)alamin [periplasm] + Water [cytosol] => ADP [cytosol] + Cob(II)alamin [cytosol] + proton [cytosol] + hydrogenphosphate [cytosol]

103. cadmium transport out via ABC system, periplasmatic
   ATP [cytosol] + Cadmium [cytosol] + Water [cytosol] => ADP [cytosol] + Cadmium [periplasm] + proton [cytosol] + hydrogenphosphate [cytosol]

104. Cadmium diffusion extracellular to periplasm
   Cadmium [extracellular space] <=> Cadmium [periplasm]

105. L-cysteinylglycine diffusion extracellular to periplasm
   L-cysteinylglycine [extracellular space] <=> L-cysteinylglycine [periplasm]

106. L-cysteinylglycine transport via ABC system, periplasmatic
   ATP [cytosol] + L-cysteinylglycine [periplasm] + Water [cytosol] => ADP [cytosol] + L-cysteinylglycine [cytosol] + proton [cytosol] + hydrogenphosphate [cytosol]

107. Chloramphenicol diffusion extracellular to periplasm
   Chloramphenicol [extracellular space] <=> Chloramphenicol [periplasm]

108. Cholate diffusion extracellular to periplasm
   Cholate [extracellular space] <=> Cholate [periplasm]

109. Citrate diffusion extracellular to periplasm
   Citrate [extracellular space] <=> Citrate [periplasm]

110. citrate transport in via proton symport, periplasmatic
   Citrate [periplasm] + proton [periplasm] => Citrate [cytosol] + proton [cytosol]

111. Citrate transport via succinate antiport, periplasmatic
   Citrate [periplasm] + Succinate [cytosol] <=> Citrate [cytosol] + Succinate [periplasm]

112. succinate transport via proton symport (2 H), periplasmatic
   2 proton [periplasm] + Succinate [periplasm] => 2 proton [cytosol] + Succinate [cytosol]

113. Succinate transport via diffusion, periplasmatic
   Succinate [cytosol] <=> Succinate [periplasm]

114. Succintate transport via proton symport (3 H), periplasmatic
   3 proton [periplasm] + Succinate [periplasm] => 3 proton [cytosol] + Succinate [cytosol]

115. Succinate diffusion extracellular to periplasm
   Succinate [extracellular space] <=> Succinate [periplasm]

116. Chloride diffusion extracellular to periplasm
   Chloride [extracellular space] <=> Chloride [periplasm]

117. Major Facilitator(MFS) TCDB:2.A.1.14.6, periplasmatic
   Chloride [periplasm] <=> Chloride [cytosol]

118. carbon dioxide diffusion extracellular to periplasm
   Carbon dioxide [extracellular space] <=> Carbon dioxide [periplasm]

119. CO2 Transporter via Diffusion, periplasmatic
   Carbon dioxide [periplasm] <=> Carbon dioxide [cytosol]

120. Co2+ diffusion extracellular to periplasm
   Co2+ [extracellular space] <=> Co2+ [periplasm]

121. cobalt transport in/out via permease (no H+), periplasmatic
   Co2+ [cytosol] <=> Co2+ [periplasm]

122. L-Carnitine diffusion extracellular to periplasm
   L-Carnitine [extracellular space] <=> L-Carnitine [periplasm]

123. Carnitine/butyrobetaine antiporter, periplasmatic
   L-Carnitine [periplasm] + gamma-butyrobetaine [cytosol] <=> L-Carnitine [cytosol] + gamma-butyrobetaine [periplasm]

124. gamma-butyrobetaine diffusion extracellular to periplasm
   gamma-butyrobetaine [extracellular space] <=> gamma-butyrobetaine [periplasm]

125. cytosine diffusion extracellular to periplasm
   cytosine [extracellular space] <=> cytosine [periplasm]

126. cytosine transport in via proton symport, periplasmatic
   cytosine [periplasm] + proton [periplasm] => cytosine [cytosol] + proton [cytosol]

127. crotonobetaine diffusion extracellular to periplasm
   crotonobetaine [extracellular space] <=> crotonobetaine [periplasm]

128. Crotonobetaine transport, periplasmatic
   crotonobetaine [cytosol] => crotonobetaine [periplasm]

129. Cu2+ diffusion extracellular to periplasm
   Cu2+ [extracellular space] <=> Cu2+ [periplasm]

130. Copper transport via ABC system, periplasmatic
   ATP [cytosol] + Cu2+ [periplasm] + Water [cytosol] => ADP [cytosol] + Cu2+ [cytosol] + proton [cytosol] + hydrogenphosphate [cytosol]

131. Copper export via ATPase, periplasmatic
   ATP [cytosol] + Cu2+ [cytosol] + Water [cytosol] => ADP [cytosol] + Cu2+ [periplasm] + proton [cytosol] + hydrogenphosphate [cytosol]

132. L-cysteine diffusion extracellular to periplasm
   L-cysteine [extracellular space] <=> L-cysteine [periplasm]

133. L-cysteine reversible transport via proton symport, periplasmatic
   L-cysteine [periplasm] + proton [periplasm] <=> L-cysteine [cytosol] + proton [cytosol]

134. Cytidine diffusion extracellular to periplasm
   Cytidine [extracellular space] <=> Cytidine [periplasm]

135. Cytidine Transport in via Proton Symport, Reversible, periplasmatic
   Cytidine [periplasm] + proton [periplasm] <=> Cytidine [cytosol] + proton [cytosol]

136. Clonazepam diffusion extracellular to periplasm
   Clonazepam [extracellular space] <=> Clonazepam [periplasm]

137. 2-deoxyadenosine diffusion extracellular to periplasm
   2-deoxyadenosine [extracellular space] <=> 2-deoxyadenosine [periplasm]

138. deoxyadenosine transport in via proton symport reversible, periplasmatic
   2-deoxyadenosine [periplasm] + proton [periplasm] <=> 2-deoxyadenosine [cytosol] + proton [cytosol]

139. deoxycholic acid diffusion extracellular to periplasm
   deoxycholic acid [extracellular space] <=> deoxycholic acid [periplasm]

140. Deoxycytidine diffusion extracellular to periplasm
   Deoxycytidine [extracellular space] <=> Deoxycytidine [periplasm]

141. deoxycytidine transport in via proton symport reversible, periplasmatic
   Deoxycytidine [periplasm] + proton [periplasm] <=> Deoxycytidine [cytosol] + proton [cytosol]

142. Gemcitabine diffusion extracellular to periplasm
   Gemcitabine [extracellular space] <=> Gemcitabine [periplasm]

143. Cytidine Deaminase (Gemcitabine), periplasmatic
   Gemcitabine + Water + proton => 2,2-Difluorodeoxyuridine + Ammonium  (periplasm)

144. 2,2-Difluorodeoxyuridine diffusion extracellular to periplasm
   2,2-Difluorodeoxyuridine [extracellular space] <=> 2,2-Difluorodeoxyuridine [periplasm]

145. glycochenodeoxycholate diffusion extracellular to periplasm
   glycochenodeoxycholate [extracellular space] <=> glycochenodeoxycholate [periplasm]

146. Deoxyguanosine diffusion extracellular to periplasm
   Deoxyguanosine [extracellular space] <=> Deoxyguanosine [periplasm]

147. deoxyguanosine transport in via proton symport, periplasmatic
   Deoxyguanosine [periplasm] + proton [periplasm] => Deoxyguanosine [cytosol] + proton [cytosol]

148. Deoxyinosine diffusion extracellular to periplasm
   Deoxyinosine [extracellular space] <=> Deoxyinosine [periplasm]

149. deoxyinosine transport in via proton symport, periplasmatic
   Deoxyinosine [periplasm] + proton [periplasm] => Deoxyinosine [cytosol] + proton [cytosol]

150. Dimethyl sulfoxide diffusion extracellular to periplasm
   Dimethyl sulfoxide [extracellular space] <=> Dimethyl sulfoxide [periplasm]

151. Dimethyl sulfide diffusion extracellular to periplasm
   Dimethyl sulfide [extracellular space] <=> Dimethyl sulfide [periplasm]

152. 2-deoxy-D-ribose diffusion extracellular to periplasm
   2-deoxy-D-ribose [extracellular space] <=> 2-deoxy-D-ribose [periplasm]

153. Deoxyribose transport via ABC system, periplasmatic
   ATP [cytosol] + 2-deoxy-D-ribose [periplasm] + Water [cytosol] => ADP [cytosol] + 2-deoxy-D-ribose [cytosol] + proton [cytosol] + hydrogenphosphate [cytosol]

154. Deoxyuridine diffusion extracellular to periplasm
   Deoxyuridine [extracellular space] <=> Deoxyuridine [periplasm]

155. deoxyuridine transport in via proton symport, periplasmatic
   Deoxyuridine [periplasm] + proton [periplasm] => Deoxyuridine [cytosol] + proton [cytosol]

156. etha[c] diffusion extracellular to periplasm
   Ethanolamine [extracellular space] <=> Ethanolamine [periplasm]

157. Ethanolamine transport in via proton symport, periplasmatic
   Ethanolamine [periplasm] + proton [periplasm] => Ethanolamine [cytosol] + proton [cytosol]

158. ethanol diffusion extracellular to periplasm
   Ethanol [extracellular space] <=> Ethanol [periplasm]

159. ethanol reversible transport via proton symport, periplasmatic
   Ethanol [periplasm] + proton [periplasm] <=> Ethanol [cytosol] + proton [cytosol]

160. 5-Fluorocytosine diffusion extracellular to periplasm
   5-Fluorocytosine [extracellular space] <=> 5-Fluorocytosine [periplasm]

161. 5-fluorocytosine transport via Faciliated Diffusion, periplasmatic
   5-Fluorocytosine [periplasm] <=> 5-Fluorocytosine [cytosol]

162. Fe2+ diffusion extracellular to periplasm
   Fe2+ [extracellular space] <=> Fe2+ [periplasm]

163. iron (II) transport via ABC system, periplasmatic
   ATP [cytosol] + Fe2+ [periplasm] + Water [cytosol] => ADP [cytosol] + Fe2+ [cytosol] + proton [cytosol] + hydrogenphosphate [cytosol]

164. Fe3+ diffusion extracellular to periplasm
   Fe3+ [extracellular space] <=> Fe3+ [periplasm]

165. iron (III) transport via ABC system, periplasmatic, EC 3.6.3.30
   ATP [cytosol] + Fe3+ [periplasm] + Water [cytosol] => ADP [cytosol] + Fe3+ [cytosol] + proton [cytosol] + hydrogenphosphate [cytosol]

166. Ferrichrome diffusion extracellular to periplasm
   Ferrichrome [extracellular space] <=> Ferrichrome [periplasm]

167. Ferrichrome transport via ABC module, periplasmatic, EC 3.6.3.34
   ATP [cytosol] + Ferrichrome [periplasm] + Water [cytosol] => ADP [cytosol] + Ferrichrome [cytosol] + proton [cytosol] + hydrogenphosphate [cytosol]

168. Formate diffusion extracellular to periplasm
   Formate [extracellular space] <=> Formate [periplasm]

169. formate transport in via proton symport, periplasmatic
   Formate [periplasm] + proton [periplasm] <=> Formate [cytosol] + proton [cytosol]

170. D-Fructose diffusion extracellular to periplasm
   D-Fructose [extracellular space] <=> D-Fructose [periplasm]

171. D-fructose transport via PEP:Pyr PTS, periplasmatic
   D-Fructose [periplasm] + Phosphoenolpyruvate [cytosol] => D-Fructose 1-phosphate [cytosol] + Pyruvate [cytosol]

172. L-Fucose 1-phosphate diffusion extracellular to periplasm
   L-Fucose 1-phosphate [extracellular space] <=> L-Fucose 1-phosphate [periplasm]

173. Fucose 1-phosphate transport via phosphate antiport, periplasmatic
   L-Fucose 1-phosphate [periplasm] + 2 hydrogenphosphate [cytosol] <=> L-Fucose 1-phosphate [cytosol] + 2 hydrogenphosphate [periplasm]

174. L-fucose diffusion extracellular to periplasm
   L-fucose [extracellular space] <=> L-fucose [periplasm]

175. L-fucose transport via proton symport (2 per proton), periplasmatic
   2 L-fucose [periplasm] + proton [periplasm] <=> 2 L-fucose [cytosol] + proton [cytosol]

176. Fumarate diffusion extracellular to periplasm
   Fumarate [extracellular space] <=> Fumarate [periplasm]

177. Fumarate transport via proton symport (2 H), periplasmatic
   Fumarate [periplasm] + 2 proton [periplasm] => Fumarate [cytosol] + 2 proton [cytosol]

178. fumarate reversible transport via symport, periplasmatic
   Fumarate [periplasm] + proton [periplasm] <=> Fumarate [cytosol] + proton [cytosol]

179. D-Glucose 6-phosphate diffusion extracellular to periplasm
   D-Glucose 6-phosphate [extracellular space] <=> D-Glucose 6-phosphate [periplasm]

180. Glucose-6-phosphate transport via phosphate antiport, periplasmatic
   D-Glucose 6-phosphate [periplasm] + 2 hydrogenphosphate [cytosol] => D-Glucose 6-phosphate [cytosol] + 2 hydrogenphosphate [periplasm]

181. D-Galactonate diffusion extracellular to periplasm
   D-Galactonate [extracellular space] <=> D-Galactonate [periplasm]

182. D-galactonate transport via proton symport, reversible, periplasmatic
   D-Galactonate [periplasm] + proton [periplasm] <=> D-Galactonate [cytosol] + proton [cytosol]

183. D-Galactarate diffusion extracellular to periplasm
   D-Galactarate [extracellular space] <=> D-Galactarate [periplasm]

184. galactarate transport in via proton symport, periplasmatic
   D-Galactarate [periplasm] + proton [periplasm] <=> D-Galactarate [cytosol] + proton [cytosol]

185. galactitol diffusion extracellular to periplasm
   galactitol [extracellular space] <=> galactitol [periplasm]

186. Galactitol transport via PEP:Pyr PTS, periplasmatic
   galactitol [periplasm] + Phosphoenolpyruvate [cytosol] => Galactitol 1-phosphate [cytosol] + Pyruvate [cytosol]

187. galacturonate transport in via proton symport, periplasmatic
   D-Galacturonate [cytosol] + proton [cytosol] <=> D-Galacturonate [periplasm] + proton [periplasm]

188. D-Galacturonate diffusion extracellular to periplasm
   D-Galacturonate [extracellular space] <=> D-Galacturonate [periplasm]

189. D-Galactose diffusion extracellular to periplasm
   D-Galactose [extracellular space] <=> D-Galactose [periplasm]

190. D-galactose transport via ABC system, periplasmatic, EC 3.6.3.17
   ATP [cytosol] + D-Galactose [periplasm] + Water [cytosol] => ADP [cytosol] + D-Galactose [cytosol] + proton [cytosol] + hydrogenphosphate [cytosol]

191. D-Galactose Transport via Proton Symport, periplasmatic
   D-Galactose [periplasm] + 2 proton [periplasm] <=> D-Galactose [cytosol] + 2 proton [cytosol]

192. D-Glucosamine diffusion extracellular to periplasm
   D-Glucosamine [extracellular space] <=> D-Glucosamine [periplasm]

193. D-glucosamine transport via PEP:Pyr PTS, periplasmatic
   D-Glucosamine [periplasm] + Phosphoenolpyruvate [cytosol] => D-Glucosamine 6-phosphate [cytosol] + Pyruvate [cytosol]

194. glucosamine transport (proton symport), periplasmatic
   D-Glucosamine [periplasm] + proton [periplasm] <=> D-Glucosamine [cytosol] + proton [cytosol]

195. gamma-butyrobetaine transport, periplasmatic
   gamma-butyrobetaine [cytosol] => gamma-butyrobetaine [periplasm]

196. glycolaldehyde diffusion extracellular to periplasm
   glycolaldehyde [extracellular space] <=> glycolaldehyde [periplasm]

197. Glycoaldehydye reversible transport, periplasmatic
   glycolaldehyde [periplasm] <=> glycolaldehyde [cytosol]

198. Glycocholate diffusion extracellular to periplasm
   glycocholate [extracellular space] <=> glycocholate [periplasm]

199. D-gluconate diffusion extracellular to periplasm
   D-gluconate [extracellular space] <=> D-gluconate [periplasm]

200. D-gluconate transport via proton symport, reversible, periplasmatic
   D-gluconate [periplasm] + proton [periplasm] <=> D-gluconate [cytosol] + proton [cytosol]

201. D-glucarate(2-) diffusion extracellular to periplasm
   D-glucarate(2-) [extracellular space] <=> D-glucarate(2-) [periplasm]

202. glucarate transport in via proton symport, periplasmatic
   D-glucarate(2-) [periplasm] + proton [periplasm] <=> D-glucarate(2-) [cytosol] + proton [cytosol]

203. D-glucuronate diffusion extracellular to periplasm
   D-glucuronate [extracellular space] <=> D-glucuronate [periplasm]

204. glucuronate transport in via proton symport, periplasmatic
   D-glucuronate [periplasm] + proton [periplasm] <=> D-glucuronate [cytosol] + proton [cytosol]

205. D-glucose diffusion extracellular to periplasm
   D-glucose [extracellular space] <=> D-glucose [periplasm]

206. D-glucose transport via ABC system, periplasmatic, EC 3.6.3.17
   ATP [cytosol] + D-glucose [periplasm] + Water [cytosol] => ADP [cytosol] + D-glucose [cytosol] + proton [cytosol] + hydrogenphosphate [cytosol]

207. D-glucose transport via PEP:Pyr PTS, periplasmatic
   D-glucose [periplasm] + Phosphoenolpyruvate [cytosol] => D-Glucose 6-phosphate [cytosol] + Pyruvate [cytosol]

208. D-glucose transport in via proton symport, periplasmatic
   D-glucose [periplasm] + proton [periplasm] => D-glucose [cytosol] + proton [cytosol]

209. L-glutamine diffusion extracellular to periplasm
   L-glutamine [extracellular space] <=> L-glutamine [periplasm]

210. L-glutamine transport via ABC system, periplasmatic, EC 3.6.3.21
   ATP [cytosol] + L-glutamine [periplasm] + Water [cytosol] => ADP [cytosol] + L-glutamine [cytosol] + proton [cytosol] + hydrogenphosphate [cytosol]

211. L-glutamate diffusion extracellular to periplasm
   L-glutamate [extracellular space] <=> L-glutamate [periplasm]

212. L-glutamate transport via ABC system, periplasmatic, EC 3.6.3.21
   ATP [cytosol] + L-glutamate [periplasm] + Water [cytosol] => ADP [cytosol] + L-glutamate [cytosol] + proton [cytosol] + hydrogenphosphate [cytosol]

213. L-glutamate transport via proton symport, reversible, periplasmatic
   L-glutamate [periplasm] + proton [periplasm] <=> L-glutamate [cytosol] + proton [cytosol]

214. Major Facilitator (Mfs) Tcdb:2.A.18.6.3, periplasmatic
   L-glutamate [periplasm] + Sodium [periplasm] => L-glutamate [cytosol] + Sodium [cytosol]

215. Glycyl-L-asparagine diffusion extracellular to periplasm
   Glycyl-L-asparagine [extracellular space] <=> Glycyl-L-asparagine [periplasm]

216. Glycyl-L-asparagine transport via ABC system, periplasmatic
   ATP [cytosol] + Glycyl-L-asparagine [periplasm] + Water [cytosol] => ADP [cytosol] + Glycyl-L-asparagine [cytosol] + proton [cytosol] + hydrogenphosphate [cytosol]

217. Glycyl-L-aspartate diffusion extracellular to periplasm
   Glycyl-L-aspartate [extracellular space] <=> Glycyl-L-aspartate [periplasm]

218. Glycyl-L-aspartate transport via ABC system, periplasmatic
   ATP [cytosol] + Glycyl-L-aspartate [periplasm] + Water [cytosol] => ADP [cytosol] + Glycyl-L-aspartate [cytosol] + proton [cytosol] + hydrogenphosphate [cytosol]

219. glycine betaine diffusion extracellular to periplasm
   glycine betaine [extracellular space] <=> glycine betaine [periplasm]

220. Glycine betaine transport via ABC system, periplasmatic
   ATP [cytosol] + glycine betaine [periplasm] + Water [cytosol] => ADP [cytosol] + glycine betaine [cytosol] + proton [cytosol] + hydrogenphosphate [cytosol]

Subsystem: Transport, periplasmatic